Valine, leucine, and isoleucine metabolism in Salmonella enterica subsp enterica serovar Enteritidis str CHS4
Subsystem of AGORA2 Salmonella enterica subsp enterica serovar Enteritidis str CHS4, a genome-scale metabolic model of Salmonella enterica subsp enterica serovar Enteritidis str CHS4, version 2.01. It holds 34 reactions and 41 genes.

1. acyl-CoA dehydrogenase (Isobutiryl-CoA), EC 1.3.8.1
   2 isobutyryl-CoA(4-) + O2 => 2 2-Methylprop-2-enoyl-CoA + 2 H2O  (cytosol)
   Genes: SEEECHS4_RS29860

2. 2-Methylpropanoyl-coa[c]:(acceptor) 2,3-oxidoreductase, EC 1.3.8.1, 1.3.8.7, 1.3.99.12
   FAD + isobutyryl-CoA(4-) <=> 2-Methylprop-2-enoyl-CoA + FADH2  (cytosol)
   Genes: SEEECHS4_RS26095

3. (2S)-alpha-Leucine 2,3-aminomutase
   L-leucine <=> (3R)-beta-Leucine  (cytosol)
   Genes: SEEECHS4_RS26590

4. dihydroxy-acid dehydratase (2,3-dihydroxy-3-methylbutanoate), EC 4.2.1.9
   (R)-2,3-Dihydroxy-3-methylbutanoate => 3-methyl-2-oxobutanoate + H2O  (cytosol)
   Genes: 984213.3.1377.peg or 984213.3.2698.peg

5. 3-methyl-2-oxobutanoate synthase, EC 2.3.3.13, 4.1.3.12
   3-Carboxy-3-hydroxy-4-methylpentanoate + CoA + H+ <=> 3-methyl-2-oxobutanoate + Acetyl-CoA + H2O  (cytosol)
   Genes: 984213.3.1976.peg

6. Valine Transaminase, EC 2.6.1.42, 2.6.1.6
   2-Oxoglutarate + L-valine <=> 3-methyl-2-oxobutanoate + L-glutamate  (cytosol)
   Genes: 984213.3.2697_18.peg

7. Valine-pyruvate aminotransferase, reversible, EC 2.6.1.66
   Pyruvate + L-valine <=> 3-methyl-2-oxobutanoate + L-alanine  (cytosol)
   Genes: 984213.3.1524.peg

8. Isoleucine Transaminase, EC 2.6.1.42
   2-Oxoglutarate + L-isoleucine <=> 3-methyl-2-oxopentanoate + L-glutamate  (cytosol)
   Genes: 984213.3.2697_18.peg

9. 2-oxoisovalerate dehydrogenase (acylating; 3-methyl-2-oxopentanoate), EC 1.2.1.25
   3-methyl-2-oxopentanoate + CoA + NAD+ => 2-methylbutanoyl-CoA(4-) + CO2 + NADH  (cytosol)

10. (S)-2-methylbutanoyl-coa[c]:acceptor 2,3-oxidoreductase, EC 1.3.8.1, 1.3.8.7, 1.3.99.12
   2-methylbutanoyl-CoA(4-) + FAD <=> 2-methylcrotonoyl-CoA(4-) + FADH2  (cytosol)
   Genes: SEEECHS4_RS26095

11. (S)-2-methylbutanoyl-CoA:oxygen 2,3-oxidoreductase, EC 1.3.8.1
   2 2-methylbutanoyl-CoA(4-) + O2 => 2 2-methylcrotonoyl-CoA(4-) + 2 H2O  (cytosol)
   Genes: SEEECHS4_RS29860

12. Leucine Transaminase, EC 2.6.1.42, 2.6.1.6, 2.6.1.67
   2-Oxoglutarate + L-leucine <=> 4-methyl-2-oxopentanoate + L-glutamate  (cytosol)
   Genes: 984213.3.2697_18.peg

13. 2-oxoisovalerate dehydrogenase (acylating; 4-methyl-2-oxopentaoate), EC 1.2.1.25
   4-methyl-2-oxopentanoate + CoA + NAD+ <=> CO2 + Isovaleryl-CoA + NADH  (cytosol)

14. 3 hydroxyisobutyrate dehydrogenase, EC 1.1.1.31
   3-hydroxy-2-methylpropanoate + NAD+ => 2-methyl-3-oxopropanoate + H+ + NADH  (cytosol)
   Genes: WP_000206958.1 or (SEEECHS4_RS37120 or SEEECHS4_RS27805) or WP_000206958.1

15. (2R,3S)-3-methylmalate:NAD+ oxidoreductase
   D-erythro-3-Methylmalate + NAD+ => 2-Oxobutanoate + CO2 + NADH  (cytosol)
   Genes: 984213.3.1975.peg

16. (S)-2-Aceto-2-hydroxybutanoate pyruvate-lyase (carboxylating), EC 2.2.1.6
   2-Oxobutanoate + Hydroxy ethyl Thiamin diphosphate <=> (S)-2-Aceto-2-hydroxybutanoate + Thiamine diphosphate  (cytosol)
   Genes: 984213.3.1978_6.peg or 984213.3.1979_7.peg or 984213.3.2695_6.peg or 984213.3.2696_7.peg or 984213.3.3856_7.peg or 984213.3.3857_6.peg

17. (S)-2-Aceto-2-hydroxybutanoate isomerase, EC 1.1.1.86, 5.4.99.3
   (S)-2-Aceto-2-hydroxybutanoate <=> (R)-3-Hydroxy-3-methyl-2-oxopentanoate  (cytosol)
   Genes: (WP_000024943.1 or SEEECHS4_RS36775) or (WP_000024943.1 or SEEECHS4_RS36775)

18. (R)-2,3-Dihydroxy-3-methylpentanoate:NADP+ oxidoreductase, EC 1.1.1.86
   (R)-2,3-Dihydroxy-3-methylpentanoate + NADP+ <=> (R)-3-Hydroxy-3-methyl-2-oxopentanoate + H+ + NADPH  (cytosol)
   Genes: (SEEECHS4_RS36775 or WP_000024943.1) or (WP_000024943.1 or SEEECHS4_RS36775)

19. ketol-acid reductoisomerase (2-Acetolactate), EC 1.1.1.86
   (S)-2-Aceto-2-hydroxybutanoate + H+ + NADPH <=> (R)-2,3-Dihydroxy-3-methylpentanoate + NADP+  (cytosol)
   Genes: 984213.3.2703.peg

20. Dihydroxy-acid dehydratase (2,3-dihydroxy-3-methylpentanoate), EC 4.2.1.9
   (R)-2,3-Dihydroxy-3-methylpentanoate => 3-methyl-2-oxopentanoate + H2O  (cytosol)
   Genes: 984213.3.1377.peg or 984213.3.2698.peg

21. pyruvatethiamin diphosphate acetaldehydetransferase, EC 2.2.1.6
   H+ + Pyruvate + Thiamine diphosphate => CO2 + Hydroxy ethyl Thiamin diphosphate  (cytosol)
   Genes: SEEECHS4_RS27695 or ((WP_001563086.1 or SEEECHS4_RS36740 or SEEECHS4_RS42080 or SEEECHS4_RS33380) and (SEEECHS4_RS42085 or SEEECHS4_RS36735 or SEEECHS4_RS33375)) or (WP_000003851.1 or SEEECHS4_RS33560) or WP_000168439.1 or SEEECHS4_RS27695

22. 2-Acetolactate pyruvate-lyase (carboxylating), EC 2.2.1.6
   (S)-2-Acetolactate + Thiamine diphosphate <=> Hydroxy ethyl Thiamin diphosphate + Pyruvate  (cytosol)
   Genes: 984213.3.1978_6.peg or 984213.3.1979_7.peg or 984213.3.2695_6.peg or 984213.3.2696_7.peg or 984213.3.3856_7.peg or 984213.3.3857_6.peg

23. acetolactate synthase, EC 2.2.1.6
   H+ + 2 Pyruvate => (S)-2-Acetolactate + CO2  (cytosol)
   Genes: WP_000168439.1

24. (S)-2-Acetolactate isomerase, EC 5.4.99.3, 1.1.1.86
   (S)-2-Acetolactate <=> 2-Oxo-3-hydroxyisovalerate  (cytosol)
   Genes: 984213.3.2703.peg

25. ketol-acid reductoisomerase (2,3-dihydroxy-3-methylbutanoate), EC 1.1.1.86
   (R)-2,3-Dihydroxy-3-methylbutanoate + NADP+ <=> 2-Oxo-3-hydroxyisovalerate + H+ + NADPH  (cytosol)
   Genes: 984213.3.2703.peg

26. ketol-acid reductoisomerase (2,3-dihydroxy-3-methylbutanoate), EC 1.1.1.86
   (R)-2,3-Dihydroxy-3-methylbutanoate + NADP+ <=> (S)-2-Acetolactate + H+ + NADPH  (cytosol)
   Genes: 984213.3.2703.peg

27. Lipoamide synthase, EC 1.2.4.1
   S-Acetyldihydrolipoamide + Thiamine diphosphate => Hydroxy ethyl Thiamin diphosphate + lipoamide  (cytosol)
   Genes: WP_000003851.1 or SEEECHS4_RS33560

28. 3-isopropylmalate dehydrogenase (EC 1.1.1.85)
   3-Carboxy-2-hydroxy-4-methylpentanoate + NAD+ <=> 3-Carboxy-4-methyl-2-oxopentanoate + H+ + NADH  (cytosol)
   Genes: 984213.3.1975.peg

29. 2-Oxo-4-methyl-3-carboxypentanoate decarboxylation, EC 1.1.1.85
   3-Carboxy-4-methyl-2-oxopentanoate + H+ => 4-methyl-2-oxopentanoate + CO2  (cytosol)

30. 3-isopropylmalate dehydratase, EC 4.2.1.33
   3-Carboxy-2-hydroxy-4-methylpentanoate <=> 2-Isopropylmaleate + H2O  (cytosol)
   Genes: 984213.3.1214_16.peg or 984213.3.1215_15.peg or 984213.3.1973_16.peg or 984213.3.1974_15.peg

31. 2-isopropylmalate hydratase, EC 4.2.1.33
   2-Isopropylmaleate + H2O <=> 3-Carboxy-3-hydroxy-4-methylpentanoate  (cytosol)
   Genes: 984213.3.1214_16.peg or 984213.3.1215_15.peg or 984213.3.1973_16.peg or 984213.3.1974_15.peg

32. 2-Methylacetyl-CoA thiolase, EC 2.3.1.16
   2-methylacetoacetyl-CoA(4-) + CoA => Acetyl-CoA + Propanoyl-CoA  (cytosol)
   Genes: SEEECHS4_RS37115 or WP_000438783.1 or SEEECHS4_RS27800 or WP_001248128.1

33. (2R,3S)-2-methylmalyl-CoA hydro-lyase (2-methylfumaryl-CoA-forming)
   L-erythro-3-Methylmalyl-CoA <=> H2O + H+ + Mesaconyl-CoA  (cytosol)
   Genes: SEEECHS4_RS37120 or SEEECHS4_RS27805

34. methylmalonate-semialdehyde dehydrogenase (propanol), EC 1.2.1.27
   CoA + NAD+ + Propanal => H+ + NADH + Propanoyl-CoA  (cytosol)
   Genes: SEEECHS4_RS44760